Murein Biosynthesis in Fusobacterium mortiferum ATCC 9817
Subsystem of EMBL GEMs Fusobacterium mortiferum ATCC 9817, a genome-scale metabolic model of Fusobacterium mortiferum ATCC 9817. It holds 11 reactions and 6 genes.
The model file names no subsystems; reactions are grouped by the subsystem or pathway that their identifiers have in BiGG, VMH, KEGG or MetaCyc, so a group may be only a fragment of its pathway.

1. N-Acetylneuraminate pyruvate-lyase, EC 2.5.1.56
   N-Acetyl-D-mannosamine + H2O + Phosphoenolpyruvate => N-Acetylneuraminate + Phosphate  (cytosol)

2. Murein D,D-carboxypeptidase (murein5p3p) (periplasm), EC 3.4.16.4
   H2O + Two linked disacharide pentapeptide and tripeptide murein units (uncrosslinked, middle of chain) => D-Alanine + Two linked disacharide tetrapeptide and tripeptide murein units (uncrosslinked, middle of chain)  (periplasm)
   Genes: dacB [WP_005884768_1]

3. Murein polymerizing transglycosylase
   2 Undecaprenyl-diphospho-N-acetylmuramoyl-(N-acetylglucosamine)-L-ala-D-glu-meso-2,6-diaminopimeloyl-D-ala-D-ala [cytosol] => 2 H+ [cytosol] + 2 Undecaprenyl diphosphate [cytosol] + Two linked disacharide pentapeptide murein units (uncrosslinked, middle of chain) [periplasm]
   Genes: pbpC [WP_005884659_1] or C4N19_RS08375 [WP_005884916_1] or WP_050795465.1 or (pbpC [WP_005884659_1] and murJ [WP_005884751_1])

4. Murein crosslinking transpeptidase 1A:(A2pm->D-ala) (periplasm)
   Two linked disacharide pentapeptide murein units (uncrosslinked, middle of chain) => D-Alanine + Two disacharide linked murein units, pentapeptide crosslinked tetrapeptide (A2pm->D-ala) (middle of chain)  (periplasm)
   Genes: WP_040493677.1

5. Murein D,D-carboxypeptidase (murein5px4p) (periplasm), EC 3.4.16.4
   H2O + Two disacharide linked murein units, pentapeptide crosslinked tetrapeptide (A2pm->D-ala) (middle of chain) => D-Alanine + Two disacharide linked murein units, tetrapeptide corsslinked tetrapeptide (A2pm->D-ala) (middle of chain)  (periplasm)
   Genes: dacB [WP_005884768_1]

6. Murein crosslinking transpeptidase 1B:(A2pm->A2pm) (periplasm)
   Two linked disacharide pentapeptide murein units (uncrosslinked, middle of chain) => D-Alanyl-D-alanine + Two disacharide linked murein units, pentapeptide corsslinked tripeptide (A2pm->A2pm) (middle of chain)  (periplasm)
   Genes: WP_040493677.1

7. Murein D,D-carboxypeptidase (murein5p5p) (periplasm), EC 3.4.16.4
   H2O + Two linked disacharide pentapeptide murein units (uncrosslinked, middle of chain) => D-Alanine + Two linked disacharide pentapeptide and tetrapeptide murein units (uncrosslinked, middle of chain)  (periplasm)
   Genes: dacB [WP_005884768_1]

8. Murein D,D-carboxypeptidase (murein5p4p) (periplasm), EC 3.4.16.4
   H2O + Two linked disacharide pentapeptide and tetrapeptide murein units (uncrosslinked, middle of chain) => D-Alanine + Two linked disacharide tetrapeptide murein units (uncrosslinked, middle of chain)  (periplasm)
   Genes: dacB [WP_005884768_1]

9. Murein polymerizing transglycosylase 2 (three linked units)
   Undecaprenyl-diphospho-N-acetylmuramoyl-(N-acetylglucosamine)-L-ala-D-glu-meso-2,6-diaminopimeloyl-D-ala-D-ala [cytosol] + Two linked disacharide pentapeptide murein units (uncrosslinked, middle of chain) [periplasm] => H+ [cytosol] + Undecaprenyl diphosphate [cytosol] + Three linked disacharide pentapeptide murein units (uncrosslinked, middle of chain) [periplasm]
   Genes: pbpC [WP_005884659_1] or (pbpC [WP_005884659_1] and murJ [WP_005884751_1])

10. Murein crosslinking transpeptidase 1A:(A2pm->D-ala) (periplasm)
   Three linked disacharide pentapeptide murein units (uncrosslinked, middle of chain) => 2 D-Alanine + Three disacharide linked murein units (pentapeptide crosslinked tetrapeptide (A2pm->D-ala) tetrapeptide corsslinked tetrapeptide (A2pm->D-ala)) (middle of chain)  (periplasm)
   Genes: WP_040493677.1

11. Murein D,D-carboxypeptidase (murein5px4px4p) (periplasm), EC 3.4.16.4
   H2O + Three disacharide linked murein units (pentapeptide crosslinked tetrapeptide (A2pm->D-ala) tetrapeptide corsslinked tetrapeptide (A2pm->D-ala)) (middle of chain) => D-Alanine + Three disacharide linked murein units (tetrapeptide crosslinked tetrapeptide (A2pm->D-ala) & tetrapeptide corsslinked tetrapeptide (A2pm->D-ala)) (middle of chain)  (periplasm)
   Genes: dacB [WP_005884768_1]

Genes: WP_040493677.1, dacB, pbpC, C4N19_RS08375, WP_050795465.1, murJ